One subsystem of 1496.5982.PATRIC.KEGGprot.bhi (csbl/cdifficile_diet_interactions), a genome-scale metabolic model of an organism or community that the file does not name: 5 reactions and 7 genes.
The model file names no subsystems; reactions are grouped by the subsystem or pathway that their identifiers have in BiGG, VMH, KEGG or MetaCyc, so a group may be only a fragment of its pathway.
Identifiers like aqt:FN924_17550 are KEGG genes, often of other species, which seem to stand in for this genome's matching genes.

1. 3-Fumarylpyruvate Fumarylhydrolase, EC 3.7.1.-, 3.7.1.20, 3.7.1.5
   3-Fumarylpyruvate + H2O => Pyruvate + H+ + Fumarate  (cytosol)
   Genes: aqt:FN924_17550 or gej:A0V43_04730

2. 3,4-Dihydroxyphenylglycolaldehyde Reductase, EC 1.1.1.1
   3,4-Dihydroxymandelaldehyde + NADH + H+ <=> 3,4-Dihydroxyphenylethyleneglycol + NAD  (cytosol)
   Genes: pdc:CDIF630_03291 or toc:Toce_0214 or pfu:PF0075 or pdc:CDIF630_03250 or cdf:CD630_03340

3. Homogentisate:oxygen 1,2-oxidoreductase (decyclizing), EC 1.13.11.5
   O2 + Homogentisate => 4-Maleylacetoacetate + H+  (cytosol)

4. 4-Maleylacetoacetate cis-trans-isomerase, EC 5.2.1.2
   4-Maleylacetoacetate <=> Fumarylacetoacetate  (cytosol)

5. 4-Fumarylacetoacetate Fumarylhydrolase, EC 3.7.1.2
   Fumarylacetoacetate + H2O => H+ + Fumarate + Acetoacetate  (cytosol)

Genes: aqt:FN924_17550, gej:A0V43_04730, pdc:CDIF630_03291, toc:Toce_0214, pfu:PF0075, pdc:CDIF630_03250, cdf:CD630_03340

Subsystem: Tyrosine metabolism